One subsystem of Path2Models BMID000000141068, a genome-scale metabolic model of Bacillus cereus (strain ZK / E33L): 1 reaction and 1 gene.
The model assigns no subsystems; reactions are grouped by the KEGG pathway of their KEGG reaction, so a group may be only a fragment of its pathway. Arrows are two-way because the pipeline did not curate directions.

- H(+) + S-adenosyl-L-homocysteine + feruloyl-CoA <=> S-adenosyl-L-methionine + caffeoyl-CoA in the intracellular. S-Adenosyl-L-methionine:caffeoyl-CoA 3-O-methyltransferase (EC 2.1.1.104), encoded by MetaCyc_GHG7_2279_MONOMER.

Subsystem: Flavonoid biosynthesis